Cobalamin transport and metabolism - Mycobacterium tuberculosis variant bovis BCG ATCC 35743
KEGG pathway mbx04980
Organism: Mycobacterium tuberculosis variant bovis BCG ATCC 35743 (Prokaryotes > Bacteria > Actinomycetota > Mycobacterium)
Projected from a reference pathway through KEGG orthologs, so not all of it need apply to this organism.
Only part of this genome's gene assignments is listed here.
Class: Organismal Systems > Digestive system

## Interactions and regulation (reference wiring, genes placed by orthology)
* Key: -> activation, -| inhibition, => induced expression, =| repressed expression, --- binding, -+- dissociation, ..> indirect effect, -/- lost interaction, ... state change.
* BCGT_1147 [MMAB] -> Cob(II)alamin (binding/association)
* Cobamide coenzyme -> BCGT_1331 [MUT]/BCGT_1332 [MUT]
* Cobamide coenzyme --- BCGT_1335 [MMAA]
* BCGT_1335 [MMAA] --- BCGT_1331 [MUT]/BCGT_1332 [MUT]

## Genes
* BCGT_1944: 5-methyltetrahydrofolate--homocysteine methyltransferase [K00548; EC 2.1.1.13]
* BCGT_1147: Cob(I)alamin adenosyltransferase PduO [K00798; EC 2.5.1.17]
* BCGT_1331: methylmalonyl-CoA mutase, [beta] subunit [K01847; EC 5.4.99.2]
* BCGT_1332: Methylmalonyl-CoA mutase [K01847; EC 5.4.99.2]
* BCGT_1335: GTPase [K07588; EC 3.6.5.-]
